No description (dengxiao01/model_contorl): Reactions with no subsystem
Organism: Buchnera aphidicola str. APS (Acyrthosiphon pisum)
99 reactions and 103 genes.

reaction | equation | compartment | EC | gene rule | PMID
mnxr113436 | NADH + CO2 + 4-methyl-2-oxopentanoate <=> (2R,3S)-3-isopropylmalate + NAD(+) | generic compartment 1 | 1.1.1.85 | leuB;BUpL05 | -
mnxr113536 | (2S)-2-isopropylmalate <=> (2R,3S)-3-isopropylmalate | generic compartment 1 | 4.2.1.33 | leuC;BUpL06 or leuD;BUpL07 | -
mnxr165397 | a (2E)-enoyl-[ACP] + NADH <=> a 2,3-saturated acyl-[ACP] + NAD(+) | generic compartment 1 | 1.3.1.9 | fabI;BU265 | -
mnxr165699 | (R)-N(6)-lipoyl-L-lysyl-[protein] + NADH <=> (R)-N(6)-dihydrolipoyl-L-lysyl-[protein] + NAD(+) | generic compartment 1 | 1.8.1.4 | lpdA;BU207 | -
mnxr165815 | 2 oxidized [2Fe-2S]-[ferredoxin] + [[Fe-S] cluster scaffold protein carrying a second [4Fe-4S](2+) cluster] + N(6)-octanoyl-L-lysyl-[protein] + 2 (S)-S-adenosyl-L-methionine <=> 2 reduced [2Fe-2S]-[ferredoxin] + (R)-N(6)-dihydrolipoyl-L-lysyl-[protein] + [[Fe-S] cluster scaffold protein] + 2 5'-deoxyadenosine + 2 hydrogen sulfide + 4 Fe(3+) + 2 L-methionine | generic compartment 1 | 2.8.1.8 | lipA;BU269 | -
mnxr166072 | 2 oxidized [2Fe-2S]-[ferredoxin] + NADPH <=> 2 reduced [2Fe-2S]-[ferredoxin] + NADP(+) | generic compartment 1 | 1.18.1.2, 1.18.1.7 | fpr;BU581 | -
mnxr166186 | (4R,5S)-dethiobiotin + 2 reduced [2Fe-2S]-[ferredoxin] + [sulfur carrier]-SH + 2 (S)-S-adenosyl-L-methionine <=> 2 oxidized [2Fe-2S]-[ferredoxin] + [sulfur carrier]-H + 2 5'-deoxyadenosine + biotin + 2 L-methionine | generic compartment 1 | 2.8.1.6 | bioB;BU291 | -
mnxr166356 | 2 oxidized [2Fe-2S]-[ferredoxin] + isopentenyl diphosphate + H2O <=> 2 reduced [2Fe-2S]-[ferredoxin] + (2E)-4-hydroxy-3-methylbut-2-enyl diphosphate | generic compartment 1 | 1.17.7.4 | ispH;lytB;BU147 | -
mnxr166373 | 2 oxidized [2Fe-2S]-[ferredoxin] + dimethylallyl diphosphate + H2O <=> 2 reduced [2Fe-2S]-[ferredoxin] + (2E)-4-hydroxy-3-methylbut-2-enyl diphosphate | generic compartment 1 | 1.17.7.4 | ispH;lytB;BU147 | -
mnxr168241 | 2 oxidized [2Fe-2S]-[ferredoxin] + 2-methyladenosine(2503) in 23S rRNA + S-adenosyl-L-homocysteine + 5'-deoxyadenosine + L-methionine <=> 2 reduced [2Fe-2S]-[ferredoxin] + adenosine(2503) in 23S rRNA + 2 (S)-S-adenosyl-L-methionine | generic compartment 1 | 2.1.1.192 | rlmN;BU286 | -
mnxr168323 | 2 oxidized [2Fe-2S]-[ferredoxin] + 2-methyladenosine(37) in tRNA + S-adenosyl-L-homocysteine + 5'-deoxyadenosine + L-methionine <=> 2 reduced [2Fe-2S]-[ferredoxin] + adenosine(37) in tRNA + 2 (S)-S-adenosyl-L-methionine | generic compartment 1 | 2.1.1.192 | rlmN;BU286 | -
mnxr166489 | adenosine(37) in tRNA + dimethylallyl diphosphate <=> N(6)-dimethylallyladenosine(37) in tRNA + diphosphate | generic compartment 1 | 2.5.1.75 | miaA;BU569 | -
mnxr167258 | N(6)-dimethylallyladenosine(37) in tRNA + [sulfur carrier]-SH + 2 (S)-S-adenosyl-L-methionine + AH2 <=> 2-methylsulfanyl-N(6)-dimethylallyladenosine(37) in tRNA + [sulfur carrier]-H + S-adenosyl-L-homocysteine + 5'-deoxyadenosine + A + L-methionine | generic compartment 1 | 2.8.4.3 | miaB;BU441 | -
mnxr168426 | [sulfur carrier]-SH + L-alanine <=> [sulfur carrier]-H + L-cysteine | generic compartment 1 | 2.8.1.7 | iscS;BU602 | -
mnxr165903 | tRNA(Cys) + ATP + L-cysteine <=> diphosphate + AMP + L-Cysteinyl-tRNA(Cys) | generic compartment 1 | 6.1.1.16 | cysS;BU487 | -
mnxr166032 | adenosine(1518)/adenosine(1519) in 16S rRNA + 4 (S)-S-adenosyl-L-methionine <=> N(6)-dimethyladenosine(1518)/N(6)-dimethyladenosine(1519) in 16S rRNA + 4 S-adenosyl-L-homocysteine | generic compartment 1 | 2.1.1.182 | rsmA;ksgA;BU141 | -
mnxr166283 | guanosine(966) in 16S rRNA + (S)-S-adenosyl-L-methionine <=> N(2)-methylguanosine(966) in 16S rRNA + S-adenosyl-L-homocysteine | generic compartment 1 | 2.1.1.171 | rsmD;BU023 | -
mnxr167225 | guanosine(37) in tRNA + (S)-S-adenosyl-L-methionine <=> N(1)-methylguanosine(37) in tRNA + S-adenosyl-L-homocysteine | generic compartment 1 | 2.1.1.228 | trmD;BU396 | -
mnxr168206 | N(7)-methylguanosine(46) in tRNA + S-adenosyl-L-homocysteine <=> guanosine(46) in tRNA + (S)-S-adenosyl-L-methionine | generic compartment 1 | 2.1.1.33 | trmB;BU551 | -
mnxr166753 | 7-aminomethyl-7-carbaguanosine(34) in tRNA + (S)-S-adenosyl-L-methionine <=> epoxyqueuosine(34) in tRNA + adenine + L-methionine | generic compartment 1 | 2.4.99.17 | queA;BU132 | -
mnxr165600 | tRNA(Met) + ATP + L-methionine <=> diphosphate + AMP + L-Methionyl-tRNA (Met) | generic compartment 1 | 6.1.1.10 | metG;BU109 | -
mnxr168209 | uridine(2552) in 23S rRNA + (S)-S-adenosyl-L-methionine <=> 2'-O-methyluridine(2552) in 23S rRNA + S-adenosyl-L-homocysteine | generic compartment 1 | 2.1.1.166 | rlmE;ftsJ;rrmJ;BU383 | -
mnxr168213 | guanosine(1207) in 16S rRNA + (S)-S-adenosyl-L-methionine <=> N(2)-methylguanosine(1207) in 16S rRNA + S-adenosyl-L-homocysteine | generic compartment 1 | 2.1.1.172 | rsmC;BU328 | -
mnxr168214 | guanosine(2445) in 23S rRNA + (S)-S-adenosyl-L-methionine <=> N(2)-methylguanosine(2445) in 23S rRNA + S-adenosyl-L-homocysteine | generic compartment 1 | 2.1.1.173 | rlmL;BU363 | -
mnxr168236 | L-glutaminyl-[peptide chain release factor] + (S)-S-adenosyl-L-methionine <=> N(5)-methyl-L-glutaminyl-[peptide chain release factor] + S-adenosyl-L-homocysteine | generic compartment 1 | 2.1.1.297 | prmC;hemK;BU172 | -
mnxr168242 | N(3)-methyluridine(1498) in 16S rRNA + S-adenosyl-L-homocysteine <=> uridine(1498) in 16S rRNA + (S)-S-adenosyl-L-methionine | generic compartment 1 | 2.1.1.193 | rsmE;BU410 | -
mnxr168243 | 2'-O-methylcytidine(1402) in 16S rRNA + S-adenosyl-L-homocysteine <=> cytidine(1402) in 16S rRNA + (S)-S-adenosyl-L-methionine | generic compartment 1 | 2.1.1.198 | rsmI;BU091 | -
mnxr168244 | cytidine(1402) in 16S rRNA + (S)-S-adenosyl-L-methionine <=> N(4)-methylcytidine(1402) in 16S rRNA + S-adenosyl-L-homocysteine | generic compartment 1 | 2.1.1.199 | rsmH;mraW;BU224 | -
mnxr168297 | guanosine(1516) in 16S rRNA + (S)-S-adenosyl-L-methionine <=> N(2)-methylguanosine(1516) in 16S rRNA + S-adenosyl-L-homocysteine | generic compartment 1 | 2.1.1.242 | rsmJ;BU586 | -
mnxr168398 | N(2)-methylguanosine(2069) in 23S rRNA + S-adenosyl-L-homocysteine <=> guanosine(2069) in 23S rRNA + (S)-S-adenosyl-L-methionine | generic compartment 1 | 2.1.1.264 | rlmL;BU363 | -
mnxr168982 | L-cysteinyl-[protein] + 2-thiouridine(34) in tRNA + diphosphate + A + AMP <=> S-sulfanyl-L-cysteinyl-[protein] + uridine(34) in tRNA + AH2 + ATP | generic compartment 1 | 2.8.1.13 | mnmA;trmU;BU261 | -
mnxr167256 | adenosine(37) in tRNA + L-threonylcarbamoyladenylate <=> N(6)-L-threonylcarbamoyladenosine(37) in tRNA + AMP | generic compartment 1 | 2.3.1.234 | tsaD;gcp;BU058 | -
mnxr168366 | reduced + 2-C-methyl-D-erythritol 2,4-cyclic diphosphate <=> oxidized + (2E)-4-hydroxy-3-methylbut-2-enyl diphosphate + H2O | generic compartment 1 | 1.17.7.3 | ispG;gcpE;BU287 | -
mnxr169550 | reduced + NADP(+) <=> oxidized + NADPH | generic compartment 1 | 1.19.1.1 | fpr;BU581 | -
mnxr165875 | a 3-oxoacyl-[ACP] + NADPH <=> a (3R)-hydroxyacyl-[ACP] + NADP(+) | generic compartment 1 | 1.1.1.100 | fabG;BU351 | -
mnxr166087 | [thioredoxin]-dithiol + NADP(+) <=> [thioredoxin]-disulfide + NADPH | generic compartment 1 | 1.8.1.9 | trxB;BU314 | -
mnxr165485 | [thioredoxin]-dithiol + 3'-phosphoadenylyl sulfate <=> [thioredoxin]-disulfide + adenosine 3',5'-bisphosphate + sulfite | generic compartment 1 | 1.8.4.8 | cysH;BU426 | -
mnxr166263 | [thioredoxin]-dithiol + a ribonucleoside 5'-diphosphate <=> [thioredoxin]-disulfide + a 2'-deoxyribonucleoside 5'-diphosphate + H2O | generic compartment 1 | 1.17.4.1 | nrdA;BU179 or nrdB;BU178 | -
mnxr165507 | holo-[ACP] + adenosine 3',5'-bisphosphate <=> apo-[ACP] + CoA | generic compartment 1 | 2.7.8.7 | acpS;BU256 | -
mnxr165845 | (R)-N(6)-dihydrolipoyl-L-lysyl-[protein] + acetyl-CoA <=> (R)-N(6)-(S(8)-acetyldihydrolipoyl)-L-lysyl-[protein] + CoA | generic compartment 1 | 2.3.1.12 | aceF;BU206 | -
mnxr171842 | NADH + a hydroperoxide <=> a ribonucleoside + NAD(+) + H2O | generic compartment 1 | 1.11.1.26 | BU182 | -
mnxr149878 | myo-inositol + phosphate <=> a myo-inositol phosphate + H2O | generic compartment 1 | 3.1.3.25 | suhB;BU285 | -
mnxr165396 | tRNA(Tyr) + ATP + L-tyrosine <=> diphosphate + AMP + L-Tyrosyl-tRNA(Tyr) | generic compartment 1 | 6.1.1.1 | tyrS;BU121 | -
mnxr165409 | (6S)-5,6,7,8-tetrahydrofolyl-(gamma-L-Glu)n + ATP + L-glutamate <=> (6S)-5,6,7,8-tetrahydrofolyl-(gamma-L-Glu)n+1 + ADP + phosphate | generic compartment 1 | 6.3.2.17 | folC;BU167 | -
mnxr165425 | tRNA(Val) + L-valine + ATP <=> diphosphate + AMP + L-Valyl-tRNA(Val) | generic compartment 1 | 6.1.1.9 | valS;BU366 | -
mnxr165442 | tRNA(Ile) + ATP + L-isoleucine <=> diphosphate + AMP + L-Isoleucyl-tRNA(Ile) | generic compartment 1 | 6.1.1.5 | ileS;BU149 | -
mnxr165450 | tRNA(Asn) + L-asparagine + ATP <=> diphosphate + AMP + L-Asparaginyl-tRNA(Asn) | generic compartment 1 | 6.1.1.22 | asnS;BU360 | -
mnxr165482 | tRNA(Leu) + L-leucine + ATP <=> diphosphate + AMP + L-Leucyl-tRNA(Leu) | generic compartment 1 | 6.1.1.4 | leuS;BU444 | -
mnxr165490 | aldehydo-D-glucose 6-phosphate <=> keto-D-fructose 6-phosphate | generic compartment 1 | 5.3.1.9 | pgi;BU573 | -
mnxr165515 | [dihydrolipoyllysine-residue succinyltransferase]-(R)-N(6)-lipoyl-L-lysine + 2-oxoglutarate <=> [dihydrolipoyllysine-residue succinyltransferase]-(R)-N(6)-(S(8)-succinyldihydrolipoyl)-L-lysine + CO2 | generic compartment 1 | 1.2.4.2 | sucA;BU302 | -
mnxr165522 | tRNA(Ser) + ATP + L-serine <=> L-seryl-tRNA(Ser) + diphosphate + AMP | generic compartment 1 | 6.1.1.11 | serS;BU313 | -
mnxr165537 | tRNA(Ala) + L-alanine + ATP <=> diphosphate + AMP + L-Alanyl-tRNA(Ala) | generic compartment 1 | 6.1.1.7 | alaS;BU403 | -
mnxr165659 | tRNA(Pro) + L-proline + ATP <=> diphosphate + AMP + L-Prolyl-tRNA(Pro) | generic compartment 1 | 6.1.1.15 | proS;BU239 | -
mnxr165664 | a tRNA precursor + 2 CTP + ATP <=> a tRNA with a 3' CCA end + 3 diphosphate | generic compartment 1 | 2.7.7.72 | cca;BU061 | -
mnxr165714 | (R)-N(6)-dihydrolipoyl-L-lysyl-[2-oxoglutarate dehydrogenase complex component E2] + succinyl-CoA <=> (R)-N(6)-(S(8)-succinyldihydrolipoyl)-L-lysyl-[2-oxoglutarate dehydrogenase complex component E2] + CoA | generic compartment 1 | 2.3.1.61 | sucB;BU303 | -
mnxr165773 | tRNA(Gly) + glycine + ATP <=> diphosphate + AMP + Glycyl-tRNA(Gly) | generic compartment 1 | 6.1.1.14 | glyQ;BU136 or glyS;BU135 | -
mnxr165870 | tRNA(His) + L-histidine + ATP <=> diphosphate + AMP + L-Histidyl-tRNA(His) | generic compartment 1 | 6.1.1.21 | hisS;BU288 | -
mnxr165895 | octanoyl-[ACP] + L-lysyl-[protein] <=> holo-[ACP] + N(6)-octanoyl-L-lysyl-[protein] | generic compartment 1 | 2.3.1.181 | lipB;BU268 | -
mnxr166239 | a fatty acyl-[ACP] + carboxyacetyl-[acyl-carrier protein] <=> holo-[ACP] + a 3-oxoacyl-[ACP] + CO2 | generic compartment 1 | 2.3.1.41 | fabB;BU092 | -
mnxr170394 | 3-oxo-(5Z)-dodecenoyl-[ACP] + holo-[ACP] + CO2 <=> (3Z)-decenoyl-[ACP] + carboxyacetyl-[acyl-carrier protein] | generic compartment 1 | - | fabB;BU092 | -
mnxr165949 | D-ribulose 5-phosphate <=> H(+) + (2S)-2-hydroxy-3-oxobutyl phosphate + formate | generic compartment 1 | 4.1.99.12 | ribB;BU059 | -
mnxr166461 | 6,7-dimethyl-8-(1-D-ribityl)lumazine + H(+) + phosphate + 2 H2O <=> (2S)-2-hydroxy-3-oxobutyl phosphate + 5-amino-6-(D-ribitylamino)uracil | generic compartment 1 | 2.5.1.78 | ribH;BU459 | -
mnxr166349 | N-terminal N-formyl-L-methionyl-[peptide] + H2O <=> N-terminal L-methionyl-[peptide] + formate | generic compartment 1 | 3.5.1.88 | def;BU496 | -
mnxr166021 | tRNA(Phe) + ATP + L-phenylalanine <=> diphosphate + AMP + L-Phenylalanyl-tRNA(Phe) | generic compartment 1 | 6.1.1.20 | pheS;BU129 or pheT;BU130 | -
mnxr166034 | tRNA(Asp) + L-aspartate + ATP <=> diphosphate + AMP + L-Aspartyl-tRNA(Asp) | generic compartment 1 | 6.1.1.12 | aspS;BU316 | -
mnxr166047 | alpha-D-ribose 1-phosphate + a purine nucleobase <=> a purine D-ribonucleoside + phosphate | generic compartment 1 | 2.4.2.1 | deoD;BU541 | -
mnxr166071 | tRNA(Gln) + L-glutamine + ATP <=> diphosphate + AMP + L-Glutaminyl-tRNA(Gln) | generic compartment 1 | 6.1.1.18 | glnS;BU415 | -
mnxr166084 | tRNA(Arg) + ATP + L-arginine <=> diphosphate + AMP + L-Arginyl-tRNA(Arg) | generic compartment 1 | 6.1.1.19 | argS;BU242 | -
mnxr166108 | L-lysyl-tRNA(Lys) + diphosphate + AMP <=> tRNA(Lys) + L-lysine + ATP | generic compartment 1 | 6.1.1.6 | lysS;BU437 | -
mnxr168393 | cytidine(34) in tRNA(Ile2) + L-lysine + ATP <=> lysidine(34) in tRNA(Ile2) + diphosphate + AMP | generic compartment 1 | 6.3.4.19 | tilS;mesJ;BU110 | -
mnxr166137 | RNA(n) + a ribonucleoside 5'-triphosphate <=> RNA(n+1) + diphosphate | generic compartment 1 | 2.7.7.48, 2.7.7.6 | rpoA;BU499 or rpoB;BU034 or rpoC;BU033 | -
mnxr166188 | RNA(n) + a ribonucleoside 5'-diphosphate <=> RNA(n+1) + phosphate | generic compartment 1 | 2.7.7.8 | pnp;BU373 | -
mnxr166173 | glutathione + a 2-hydroxy carboxylate <=> an S-(2-hydroxyacyl)glutathione + H2O | generic compartment 1 | 3.1.2.6 | gloB;BU246 | -
mnxr166205 | uridine(38/39/40) in tRNA <=> pseudouridine(38/39/40) in tRNA | generic compartment 1 | 5.4.99.12 | truA;BU199 | -
mnxr166212 | DNA(n) + a 2'-deoxyribonucleoside 5'-triphosphate <=> DNA(n+1) + diphosphate | generic compartment 1 | 2.7.7.31, 2.7.7.49, 2.7.7.7 | dnaE;BU238 or dnaQ;BU248 or dnaX;BU481 or holA;BU445 or holB;BU354 | -
mnxr166281 | tRNA(Glu) + ATP + L-glutamate <=> diphosphate + AMP + L-Glutamyl-tRNA(Glu) | generic compartment 1 | 6.1.1.17 | gltX;BU070 | -
mnxr166295 | [GlcNAc-(1->4)-Mur2Ac(oyl-L-Ala-gamma-D-Glu-L-Lys-D-Ala-D-Ala)](n)-di-trans,octa-cis-undecaprenyl diphosphate + beta-D-GlcNAc-(1->4)-Mur2Ac(oyl-L-Ala-gamma-D-Glu-L-Lys-D-Ala-D-Ala)-di-trans,octa-cis-undecaprenyl diphosphate <=> [GlcNAc-(1->4)-Mur2Ac(oyl-L-Ala-gamma-D-Glu-L-Lys-D-Ala-D-Ala)](n+1)-di-trans-octa-cis-undecaprenyl diphosphate + di-trans,octa-cis-undecaprenyl diphosphate | generic compartment 1 | 2.4.1.129 | ftsW;BU217 or mrcB;BU200 | -
mnxr166304 | L-histidyl-[protein] + phosphoenolpyruvate <=> N(pros)-phospho-L-histidyl-[protein] + pyruvate | generic compartment 1 | 2.7.3.9 | ptsI;BU064 | -
mnxr166005 | [dihydrolipoyllysine-residue acetyltransferase]-(R)-N(6)-lipoyl-L-lysine + pyruvate <=> [dihydrolipoyllysine-residue acetyltransferase]-(R)-N(6)-(S(8)-acetyldihydrolipoyl)-L-lysine + CO2 | generic compartment 1 | 1.2.4.1 | aceE;BU205 | -
mnxr166322 | tRNA(Trp) + ATP + L-tryptophan <=> diphosphate + AMP + L-Tryptophanyl-tRNA(Trp) | generic compartment 1 | 6.1.1.2 | trpS;BU536 | -
mnxr166324 | guanosine(34) in tRNA + 7-aminomethyl-7-carbaguanine <=> 7-aminomethyl-7-carbaguanosine(34) in tRNA + guanine | generic compartment 1 | 2.4.2.29 | tgt;BU133 | -
mnxr166347 | N-formyl-L-methionyl-tRNA(fMet) + (6S)-5,6,7,8-tetrahydrofolate <=> L-methionyl-tRNA(fMet) + (6S)-10-formyltetrahydrofolate | generic compartment 1 | 2.1.2.9 | fmt;BU497 | -
mnxr166363 | tRNA(Thr) + L-threonine + ATP <=> diphosphate + AMP + L-Threonyl-tRNA(Thr) | generic compartment 1 | 6.1.1.3 | thrS;BU125 | -
mnxr166509 | D-glycero-alpha-D-manno-heptose 7-phosphate + D-glycero-beta-D-manno-heptose 7-phosphate <=> 2 D-sedoheptulose 7-phosphate | generic compartment 1 | 5.3.1.28 | gmhA;lpcA;BU250 | -
mnxr166633 | orotate + a quinol <=> (S)-dihydroorotate + a quinone | generic compartment 1 | 1.3.5.2 | pyrD;BU362 | -
mnxr166714 | 2 1,2-diacyl-sn-glycero-3-phospho-(1'-sn-glycerol) <=> a cardiolipin + glycerol | generic compartment 1 | - | clsA;cls;BU273 | -
mnxr167172 | 2-deoxy-alpha-D-ribose 1-phosphate + a purine nucleobase <=> a purine 2'-deoxy-D-ribonucleoside + phosphate | generic compartment 1 | 2.4.2.1 | deoD;BU541 | -
mnxr168176 | uridine(2605) in 23S rRNA <=> pseudouridine(2605) in 23S rRNA | generic compartment 1 | 5.4.99.22 | rluB;BU282 | -
mnxr168177 | uridine(1911/1915/1917) in 23S rRNA <=> pseudouridine(1911/1915/1917) in 23S rRNA | generic compartment 1 | 5.4.99.23 | rluD;BU401 | -
mnxr168178 | uridine(955/2504/2580) in 23S rRNA <=> pseudouridine(955/2504/2580) in 23S rRNA | generic compartment 1 | 5.4.99.24 | rluC;BU348 | -
mnxr168179 | uridine(55) in tRNA <=> pseudouridine(55) in tRNA | generic compartment 1 | 5.4.99.25 | truB;BU375 | -
mnxr168189 | tRNA(Sec) + ATP + L-serine <=> L-seryl-tRNA(Sec) + diphosphate + AMP | generic compartment 1 | 6.1.1.11 | serS;BU313 | -
mnxr168284 | adenosine(34) in tRNA + H2O <=> inosine(34) in tRNA + NH4(+) | generic compartment 1 | 3.5.4.33 | tadA;BU255 | -
mnxr169760 | 10-formyltetrahydrofolyl-(gamma-L-Glu)(n) + ATP + L-glutamate <=> 10-formyltetrahydrofolyl-(gamma-L-Glu)(n+1) + ADP + phosphate | generic compartment 1 | 6.3.2.17 | folC;BU167 | -
mnxr169761 | (6R)-5,10-methylenetetrahydrofolyl-(gamma-L-Glu)(n) + ATP + L-glutamate <=> (6R)-5,10-methylenetetrahydrofolyl-(gamma-L-Glu)(n+1) + ADP + phosphate | generic compartment 1 | 6.3.2.17 | folC;BU167 | -
mnxr170284 | tRNA + an N-acyl-L-amino acid <=> N-acyl-L-alpha-aminoacyl-tRNA + H2O | generic compartment 1 | 3.1.1.29 | pth;BU190 | -
mnxr170772 | L-cysteinyl-[prolipoprotein] + 1,2-diacyl-sn-glycero-3-phospho-(1'-sn-glycerol) <=> S-1,2-diacyl-sn-glyceryl-L-cysteinyl-[prolipoprotein] + sn-glycerol 1-phosphate | generic compartment 1 | 2.5.1.145 | lgt;BU439 | -
mnxr194631 | phospho-5'-(DNA) + (DNA)-3'-(deoxyribonucleoside 5'-phosphate)-(2,3-dehydro-2,3-deoxyribose 5'-phosphate) <=> (DNA)-(deoxyribonucleoside 5'-phosphate)-(deoxyribose 5'-phosphate)-(deoxyribonucleoside 5'-phosphate) | generic compartment 1 | 4.2.99.18 | nth;BU119 | -
reac80699395 | [protein]-peptidylproline (omega=0) <=> [protein]-peptidylproline (omega=180) | generic compartment 1 | - | fkpA;BU533 or surA;BU140 or tig;BU474 | -